One subsystem of KBase model GCF_001702175.1, a genome-scale metabolic model of Secundilactobacillus paracollinoides: 4 reactions and 9 genes.
The model file names no subsystems; reactions are grouped by the subsystem or pathway that their identifiers have in BiGG, VMH, KEGG or MetaCyc, so a group may be only a fragment of its pathway.

1. (S)-3-Hydroxybutanoyl-CoA:NADP+ oxidoreductase, EC 1.1.1.157
   NADP + (S)-3-Hydroxybutyryl-CoA <-> NADPH + H+ + Acetoacetyl-CoA  (cytosol)
   Genes: AYR62_RS03065 and AYR62_RS02050 and AYR62_RS13795 and AYR62_RS01865

2. 4-Carboxymuconolactone carboxy-lyase, EC 4.1.1.44
   H+ + 4-Carboxymuconolactone -> CO2 + 3-oxoadipate-enol-lactone  (cytosol)
   Genes: AYR62_RS11165 and AYR62_RS00175

3. 2-Carboxy-2,5-dihydro-5-oxofuran-2-acetate lyase (decyclizing), EC 5.5.1.2
   4-Carboxymuconolactone <-> H+ + 3-Carboxy-cis,cis-muconate  (cytosol)
   Genes: AYR62_RS11295

4. 4-oxalocrotonate tautomerase, EC 5.3.2.-, 5.3.2.6
   2-Hydroxymuconate -> 4-Oxalocrotonate  (cytosol)
   Genes: AYR62_RS13100 and AYR62_RS06575

Subsystem: Benzoate degradation